AGORA2 Enterococcus faecalis ATCC 29212: Cholesterol metabolism
Organism: Enterococcus faecalis ATCC 29212
4 reactions and 5 genes.

- Dimethylallyl diphosphate + Isopentenyl diphosphate -> Geranyl diphosphate + Diphosphate in the cytosol. Dimethylallyltranstransferase (EC 2.5.1.1), encoded by unknown genes and BQ6123_RS05155.
- Geranyl diphosphate + Isopentenyl diphosphate -> Farnesyl diphosphate + Diphosphate in the cytosol. Geranyltranstransferase (EC 2.5.1.10), encoded by unknown genes and BQ6123_RS05155) or BQ6123_RS05155.
- Farnesyl diphosphate + Isopentenyl diphosphate -> 2-trans,6-trans,10-trans-geranylgeranyl diphosphate(3-) + Diphosphate in the cytosol. Farnesyltranstransferase (EC 2.5.1.29), encoded by (BQ6123_RS04480 or BQ6123_RS13790) or BQ6123_RS13795.
- Farnesyl diphosphate + Isopentenyl diphosphate -> Diphosphate + trans,trans,cis-Geranylgeranyl diphosphate in the cytosol. Farnesyltranstransferase (Trans, Trans, Cis-Geranylgeranyl Diphosphate-Generating) (EC 2.5.1.-), encoded by BQ6123_RS09065.

Genes: BQ6123_RS05155, BQ6123_RS04480, BQ6123_RS13790, BQ6123_RS13795, BQ6123_RS09065